# Biosynthesis of cofactors - Brucella microti (part 2 of 2)
KEGG pathway bmr01240
Organism: Brucella microti (Prokaryotes > Bacteria > Alphaproteobacteria > Brucella)
Projected from a reference pathway through KEGG orthologs, so not all of it need apply to this organism.

## Riboflavin biosynthesis, plants and bacteria, GTP => riboflavin/FMN/FAD (module M00125, partly present)
Step 4: 5-Amino-6-(5'-phospho-D-ribitylamino)uracil => 5-Amino-6-(1-D-ribitylamino)uracil. Reaction R07280. No gene is listed for this step.
Step 5: New starting compound: D-Ribulose 5-phosphate => L-3,4-Dihydroxybutan-2-one 4-phosphate. D-Ribulose 5-phosphate <=> L-3,4-Dihydroxybutan-2-one 4-phosphate + Formate (R07281, EC 4.1.99.12). Catalysed by 3,4-dihydroxy 2-butanone 4-phosphate synthase / GTP cyclohydrolase II: ribAB.
Step 6: 5-Amino-6-(1-D-ribitylamino)uracil + L-3,4-Dihydroxybutan-2-one 4-phosphate => 6,7-Dimethyl-8-(D-ribityl)lumazine. 5-Amino-6-(1-D-ribitylamino)uracil + L-3,4-Dihydroxybutan-2-one 4-phosphate <=> 6,7-Dimethyl-8-(D-ribityl)lumazine + 2 H2O + Orthophosphate (R04457, EC 2.5.1.78). Catalysed by 6,7-dimethyl-8-ribityllumazine synthase: ribH (BMI_I766), ribH (BMI_II689).
Step 7: 6,7-Dimethyl-8-(D-ribityl)lumazine => Riboflavin. 2 6,7-Dimethyl-8-(D-ribityl)lumazine <=> Riboflavin + 5-Amino-6-(1-D-ribitylamino)uracil (R00066, EC 2.5.1.9). Catalysed by riboflavin synthase: ribE (BMI_I765).
Step 8: Riboflavin => FMN. ATP + Riboflavin <=> ADP + FMN (R00549, EC 2.7.1.26). Catalysed by riboflavin kinase / FMN adenylyltransferase: ribF (BMI_II197).
Step 9: FMN => FAD. ATP + FMN <=> Diphosphate + FAD (R00161, EC 2.7.7.2). Catalysed by riboflavin kinase / FMN adenylyltransferase: ribF.

## Pimeloyl-ACP biosynthesis, BioC-BioH pathway, malonyl-ACP => pimeloyl-ACP (module M00572, partly present)
Step 1: Malonyl-[acyl-carrier protein] => Malonyl-[acp] methyl ester. Reaction R09543. No gene is listed for this step.
Step 2: Malonyl-[acp] methyl ester => 3-Ketoglutaryl-[acp] methyl ester. Malonyl-[acp] methyl ester + Malonyl-[acyl-carrier protein] <=> 3-Ketoglutaryl-[acp] methyl ester + CO2 + Acyl-carrier protein (R10115, EC 2.3.1.179, 2.3.1.41). Catalysed by 3-oxoacyl-[acyl-carrier-protein] synthase I: fabB (BMI_I2193); 3-oxoacyl-[acyl-carrier-protein] synthase II: fabF (BMI_I463), BMI_I850, BMI_I851.
Step 3: 3-Ketoglutaryl-[acp] methyl ester => 3-Hydroxyglutaryl-[acp] methyl ester. 3-Ketoglutaryl-[acp] methyl ester + NADPH + H+ <=> 3-Hydroxyglutaryl-[acp] methyl ester + NADP+ (R10116, EC 1.1.1.100). Catalysed by 3-oxoacyl-[acyl-carrier protein] reductase: fabG-1 (BMI_I460), BMI_II1006, BMI_II30, BMI_II393, BMI_II770.
Step 4: 3-Hydroxyglutaryl-[acp] methyl ester => Enoylglutaryl-[acp] methyl ester. 3-Hydroxyglutaryl-[acp] methyl ester <=> Enoylglutaryl-[acp] methyl ester + H2O (R10117, EC 4.2.1.59). Catalysed by 3-hydroxyacyl-[acyl-carrier-protein] dehydratase: fabZ (BMI_I1163).
Step 5: Enoylglutaryl-[acp] methyl ester => Glutaryl-[acp] methyl ester. Enoylglutaryl-[acp] methyl ester + NADPH + H+ <=> Glutaryl-[acp] methyl ester + NADP+ (R10118, EC 1.3.1.10). Catalysed by enoyl-[acyl-carrier protein] reductase I: fabI-2 (BMI_I2192), fabI (BMI_I424).
Step 6: Glutaryl-[acp] methyl ester => 3-Ketopimeloyl-[acp] methyl ester. Glutaryl-[acp] methyl ester + Malonyl-[acyl-carrier protein] <=> 3-Ketopimeloyl-[acp] methyl ester + CO2 + Acyl-carrier protein (R10119, EC 2.3.1.179, 2.3.1.41). Catalysed by 3-oxoacyl-[acyl-carrier-protein] synthase I: fabB; 3-oxoacyl-[acyl-carrier-protein] synthase II: fabF, BMI_I850, BMI_I851.
Step 7: 3-Ketopimeloyl-[acp] methyl ester => 3-Hydroxypimeloyl-[acp] methyl ester. 3-Ketopimeloyl-[acp] methyl ester + NADPH + H+ <=> 3-Hydroxypimeloyl-[acp] methyl ester + NADP+ (R10120, EC 1.1.1.100). Catalysed by 3-oxoacyl-[acyl-carrier protein] reductase: fabG-1, BMI_II1006, BMI_II30, BMI_II393, BMI_II770.
Step 8: 3-Hydroxypimeloyl-[acp] methyl ester => Enoylpimeloyl-[acp] methyl ester. 3-Hydroxypimeloyl-[acp] methyl ester <=> Enoylpimeloyl-[acp] methyl ester + H2O (R10121, EC 4.2.1.59). Catalysed by 3-hydroxyacyl-[acyl-carrier-protein] dehydratase: fabZ.
Step 9: Enoylpimeloyl-[acp] methyl ester => Pimeloyl-[acyl-carrier protein] methyl ester. Enoylpimeloyl-[acp] methyl ester + NADPH + H+ <=> Pimeloyl-[acyl-carrier protein] methyl ester + NADP+ (R10122, EC 1.3.1.10). Catalysed by enoyl-[acyl-carrier protein] reductase I: fabI-2, fabI.
Step 10: Pimeloyl-[acyl-carrier protein] methyl ester => Pimeloyl-[acyl-carrier protein]. Reaction R09725. No gene is listed for this step.

## Ubiquinone biosynthesis, O2-independent, prokaryotes, chorismate (+ polyprenyl-PP) => ubiquinol (module M00989, partly present)
Step 1: Chorismate <=> 4-Hydroxybenzoate. Reaction R01302. No gene is listed for this step.
Step 2: 4-Hydroxybenzoate + all-trans-Polyprenyl diphosphate => 4-Hydroxy-3-polyprenylbenzoate. all-trans-Polyprenyl diphosphate + 4-Hydroxybenzoate <=> 4-Hydroxy-3-polyprenylbenzoate + Diphosphate (R05000, EC 2.5.1.39). Catalysed by 4-hydroxybenzoate polyprenyltransferase: ubiA (BMI_I419).
Step 3: 4-Hydroxy-3-polyprenylbenzoate => 2-Polyprenylphenol. 2-Polyprenylphenol + CO2 <=> 4-Hydroxy-3-polyprenylbenzoate (R04985, EC 4.1.1.98). Catalysed by 4-hydroxy-3-polyprenylbenzoate decarboxylase: ubiD (BMI_II286); flavin prenyltransferase: BMI_II287.
Step 4: 2-Polyprenylphenol => 2-Polyprenyl-6-hydroxyphenol. 2-Polyprenylphenol + Prephenate + Acceptor <=> 2-Polyprenyl-6-hydroxyphenol + Phenylpyruvate + CO2 + Reduced acceptor (R13439, EC 1.97.1.15). Catalysed by 2-(all-trans-polyprenyl)phenol 6-hydroxylase (prephenate) UbiU: BMI_II284; 2-(all-trans-polyprenyl)phenol 6-hydroxylase (prephenate) UbiV: BMI_II283.
Step 5: 2-Polyprenyl-6-hydroxyphenol => 2-Polyprenyl-6-methoxyphenol. 2-Polyprenyl-6-hydroxyphenol + S-Adenosyl-L-methionine <=> 2-Polyprenyl-6-methoxyphenol + S-Adenosyl-L-homocysteine (R08769, EC 2.1.1.222). Catalysed by 2-polyprenyl-6-hydroxyphenyl methylase / 3-demethylubiquinone-9 3-methyltransferase: ubiG (BMI_I1892).
Step 6: 2-Polyprenyl-6-methoxyphenol => 2-Methoxy-6-all-trans-polyprenyl-1,4-benzoquinol. 2-Polyprenyl-6-methoxyphenol + Prephenate + Acceptor <=> 2-Methoxy-6-all-trans-polyprenyl-1,4-benzoquinol + Phenylpyruvate + CO2 + Reduced acceptor (R13440, EC 1.97.1.15). Catalysed by 2-(all-trans-polyprenyl)phenol 6-hydroxylase (prephenate) UbiU: BMI_II284; 2-(all-trans-polyprenyl)phenol 6-hydroxylase (prephenate) UbiV: BMI_II283.
Step 7: 2-Methoxy-6-all-trans-polyprenyl-1,4-benzoquinol => 5-Methoxy-2-methyl-3-(all-trans-polyprenyl)benzene-1,4-diol. S-Adenosyl-L-methionine + 2-Methoxy-6-all-trans-polyprenyl-1,4-benzoquinol <=> S-Adenosyl-L-homocysteine + 5-Methoxy-2-methyl-3-(all-trans-polyprenyl)benzene-1,4-diol (R09737, EC 2.1.1.201). Catalysed by demethylmenaquinone methyltransferase / 2-methoxy-6-polyprenyl-1,4-benzoquinol methylase: ubiE (BMI_II1066).
Step 8: 5-Methoxy-2-methyl-3-(all-trans-polyprenyl)benzene-1,4-diol => 3-Demethylubiquinol. 5-Methoxy-2-methyl-3-(all-trans-polyprenyl)benzene-1,4-diol + Prephenate + Acceptor <=> 3-Demethylubiquinol + Phenylpyruvate + CO2 + Reduced acceptor (R13441, EC 1.97.1.15). Catalysed by 2-(all-trans-polyprenyl)phenol 6-hydroxylase (prephenate) UbiU: BMI_II284; 2-(all-trans-polyprenyl)phenol 6-hydroxylase (prephenate) UbiV: BMI_II283.
Step 9: 3-Demethylubiquinol => Ubiquinol. S-Adenosyl-L-methionine + 3-Demethylubiquinol <=> S-Adenosyl-L-homocysteine + Ubiquinol (R12657, EC 2.1.1.64). Catalysed by 2-polyprenyl-6-hydroxyphenyl methylase / 3-demethylubiquinone-9 3-methyltransferase: ubiG.

## De novo pyrimidine biosynthesis, glutamine (+ PRPP) => UMP (module M00051, partly present)
Step 1: L-Glutamine => Carbamoyl phosphate. 2 ATP + L-Glutamine + HCO3- + H2O <=> 2 ADP + Orthophosphate + L-Glutamate + Carbamoyl phosphate (R00575, EC 6.3.5.5). Catalysed by carbamoyl-phosphate synthase large subunit: carB (BMI_I1503); carbamoyl-phosphate synthase small subunit: carA (BMI_I1498).
Step 2: Carbamoyl phosphate => N-Carbamoyl-L-aspartate. Carbamoyl phosphate + L-Aspartate <=> Orthophosphate + N-Carbamoyl-L-aspartate (R01397, EC 2.1.3.2). Catalysed by aspartate carbamoyltransferase catalytic subunit: pyrB (BMI_II595).
Step 3: N-Carbamoyl-L-aspartate => (S)-Dihydroorotate. (S)-Dihydroorotate + H2O <=> N-Carbamoyl-L-aspartate (R01993, EC 3.5.2.3). Catalysed by dihydroorotase: pyrC (BMI_I666), pyrC-2 (BMI_II596).
Step 4: (S)-Dihydroorotate => Orotate. (S)-Dihydroorotate + Quinone <=> Orotate + Hydroquinone (R01868, EC 1.3.5.2). Catalysed by dihydroorotate dehydrogenase: pyrD (BMI_I317).
Step 5: Orotate + 5-Phospho-alpha-D-ribose 1-diphosphate => Orotidine 5'-phosphate. Orotidine 5'-phosphate + Diphosphate <=> Orotate + 5-Phospho-alpha-D-ribose 1-diphosphate (R01870, EC 2.4.2.10). Catalysed by orotate phosphoribosyltransferase: pyrE (BMI_I652).
Step 6: Orotidine 5'-phosphate => UMP. Orotidine 5'-phosphate <=> UMP + CO2 (R00965, EC 4.1.1.23). Catalysed by orotidine-5'-phosphate decarboxylase: pyrF (BMI_I2150).

## Pyridoxal phosphate biosynthesis, erythrose-4P => pyridoxal-P (module M00124, partly present)
Step 1: D-Erythrose 4-phosphate <=> 4-Phospho-D-erythronate. Reaction R01825. No gene is listed for this step.
Step 2: 4-Phospho-D-erythronate <=> 2-Oxo-3-hydroxy-4-phosphobutanoate. Reaction R04210. No gene is listed for this step.
Step 3: 2-Oxo-3-hydroxy-4-phosphobutanoate <=> O-Phospho-4-hydroxy-L-threonine. O-Phospho-4-hydroxy-L-threonine + 2-Oxoglutarate <=> 2-Oxo-3-hydroxy-4-phosphobutanoate + L-Glutamate (R05085, EC 2.6.1.52). Catalysed by phosphoserine aminotransferase: serC (BMI_I1707).
Step 4: O-Phospho-4-hydroxy-L-threonine => 2-Amino-3-oxo-4-phosphonooxybutyrate. O-Phospho-4-hydroxy-L-threonine + NAD+ <=> 2-Amino-3-oxo-4-phosphonooxybutyrate + NADH + H+ (R05681, EC 1.1.1.262). Catalysed by 4-hydroxythreonine-4-phosphate dehydrogenase: pdxA (BMI_I679).
Step 5: 2-Amino-3-oxo-4-phosphonooxybutyrate => 3-Amino-2-oxopropyl phosphate. 2-Amino-3-oxo-4-phosphonooxybutyrate <=> 3-Amino-2-oxopropyl phosphate + CO2 (R07406, EC 1.1.1.262). Catalysed by 4-hydroxythreonine-4-phosphate dehydrogenase: pdxA.
Step 6: 3-Amino-2-oxopropyl phosphate => Pyridoxine phosphate. 3-Amino-2-oxopropyl phosphate + 1-Deoxy-D-xylulose 5-phosphate <=> Pyridoxine phosphate + Orthophosphate + 2 H2O (R05838, EC 2.6.99.2). Catalysed by pyridoxine 5-phosphate synthase: pdxJ (BMI_I1395).
Step 7: Pyridoxine phosphate => Pyridoxal phosphate. Pyridoxine phosphate + Oxygen <=> Hydrogen peroxide + Pyridoxal phosphate (R00278, EC 1.4.3.5). Catalysed by pyridoxamine 5'-phosphate oxidase: pdxH (BMI_I420).

## C1-unit interconversion, prokaryotes (module M00140, partly present)
Step 1: Tetrahydrofolate => 5,10-Methylenetetrahydrofolate. 5,10-Methylenetetrahydrofolate + Glycine + H2O <=> Tetrahydrofolate + L-Serine (R00945, EC 2.1.2.1). Catalysed by glycine hydroxymethyltransferase: glyA (BMI_I762).
Step 2: 5,10-Methylenetetrahydrofolate <=> 5,10-Methenyltetrahydrofolate. 5,10-Methylenetetrahydrofolate + NADP+ <=> 5,10-Methenyltetrahydrofolate + NADPH (R01220, EC 1.5.1.5). Catalysed by methylenetetrahydrofolate dehydrogenase (NADP+) / methenyltetrahydrofolate cyclohydrolase: folD (BMI_II774).
Step 3: 5,10-Methenyltetrahydrofolate <=> 10-Formyltetrahydrofolate. 5,10-Methenyltetrahydrofolate + H2O <=> 10-Formyltetrahydrofolate + H+ (R01655, EC 3.5.4.9). Catalysed by methylenetetrahydrofolate dehydrogenase (NADP+) / methenyltetrahydrofolate cyclohydrolase: folD.
Step 4: 10-Formyltetrahydrofolate => Tetrahydrofolate. Reaction R00943. No gene is listed for this step.

## Pantothenate biosynthesis, valine/L-aspartate => pantothenate (module M00119, partly present)
Step 1: L-Valine <=> 3-Methyl-2-oxobutanoic acid. L-Valine + 2-Oxoglutarate <=> 3-Methyl-2-oxobutanoic acid + L-Glutamate (R01214, EC 2.6.1.42). Catalysed by branched-chain amino acid aminotransferase: BMI_II664.
Step 2: 3-Methyl-2-oxobutanoic acid => 2-Dehydropantoate. 5,10-Methylenetetrahydrofolate + 3-Methyl-2-oxobutanoic acid + H2O <=> Tetrahydrofolate + 2-Dehydropantoate (R01226, EC 2.1.2.11). Catalysed by 3-methyl-2-oxobutanoate hydroxymethyltransferase: panB (BMI_I336).
Step 3: 2-Dehydropantoate => (R)-Pantoate. Reaction R02472. No gene is listed for this step.
Step 4: New starting compound: L-Aspartate => beta-Alanine. Reaction R00489. No gene is listed for this step.
Step 5: (R)-Pantoate + beta-Alanine => Pantothenate. ATP + (R)-Pantoate + beta-Alanine <=> AMP + Diphosphate + Pantothenate (R02473, EC 6.3.2.1). Catalysed by pantoate--beta-alanine ligase: panC (BMI_I335).

## Further reactions
- 1-Deoxy-D-xylulose 5-phosphate + Iminoglycine + Thiocarboxy-[sulfur-carrier protein] => 2-[(2R,5Z)-2-Carboxy-4-methylthiazol-5(2H)-ylidene]ethyl phosphate. 1-Deoxy-D-xylulose 5-phosphate + Iminoglycine + Thiocarboxy-[sulfur-carrier protein] <=> 2-[(2R,5Z)-2-Carboxy-4-methylthiazol-5(2H)-ylidene]ethyl phosphate + Sulfur-carrier protein + 2 H2O (R10247, EC 2.8.1.10). Catalysed by thiazole synthase: thiG (BMI_I218).
- 4-Amino-2-methyl-5-(phosphooxymethyl)pyrimidine => 4-Amino-5-hydroxymethyl-2-methylpyrimidine diphosphate. ATP + 4-Amino-2-methyl-5-(phosphooxymethyl)pyrimidine <=> ADP + 4-Amino-5-hydroxymethyl-2-methylpyrimidine diphosphate (R04509, EC 2.7.4.7). Catalysed by hydroxymethylpyrimidine/phosphomethylpyrimidine kinase: thiD (BMI_I221).
- 4-Amino-5-hydroxymethyl-2-methylpyrimidine diphosphate + 2-(2-Carboxy-4-methylthiazol-5-yl)ethyl phosphate => Thiamin monophosphate. 4-Amino-5-hydroxymethyl-2-methylpyrimidine diphosphate + 2-(2-Carboxy-4-methylthiazol-5-yl)ethyl phosphate <=> Thiamin monophosphate + Diphosphate + CO2 (R10712, EC 2.5.1.3). Catalysed by thiamine-phosphate pyrophosphorylase: BMI_I1727, thiE (BMI_I217).
- Demethylmenaquinol => Menaquinol. Demethylmenaquinol + S-Adenosyl-L-methionine <=> Menaquinol + S-Adenosyl-L-homocysteine (R09736, EC 2.1.1.163). Catalysed by demethylmenaquinone methyltransferase / 2-methoxy-6-polyprenyl-1,4-benzoquinol methylase: ubiE.
- 2-Polyprenyl-6-methoxyphenol => 2-Methoxy-6-all-trans-polyprenyl-1,4-benzoquinol. 2-Polyprenyl-6-methoxyphenol + Oxygen <=> 2-Methoxy-6-all-trans-polyprenyl-1,4-benzoquinol + H2O (R12658, EC 1.14.13.-). Catalysed by 2-octaprenyl-6-methoxyphenol hydroxylase: BMI_I1920, ubiH (BMI_II567).
- Coproporphyrin III => Fe-coproporphyrin III. Fe-coproporphyrin III + 2 H+ <=> Coproporphyrin III + Fe2+ (R11329, EC 4.99.1.9). Catalysed by protoporphyrin/coproporphyrin ferrochelatase: hemH.
- Nicotinate D-ribonucleotide => Deamino-NAD+. ATP + Nicotinate D-ribonucleotide <=> Diphosphate + Deamino-NAD+ (R03005, EC 2.7.7.18). Catalysed by nicotinate-nucleotide adenylyltransferase: nadD (BMI_I1858).
- Deamino-NAD+ => NAD+. ATP + Deamino-NAD+ + Ammonia <=> AMP + Diphosphate + NAD+ (R00189, EC 6.3.1.5). Catalysed by NAD+ synthase: nadE (BMI_I1017).
- Glycine => Iminoglycine. Glycine + Oxygen <=> Iminoglycine + Hydrogen peroxide (R07463, EC 1.4.3.19). Catalysed by glycine oxidase: thiO (BMI_I220).
- Glycine => 5-Aminolevulinate. Succinyl-CoA + Glycine <=> 5-Aminolevulinate + CoA + CO2 (R00830, EC 2.3.1.37). Catalysed by 5-aminolevulinate synthase: hemA (BMI_I325).
- Sirohydrochlorin => Siroheme. Siroheme + 2 H+ <=> Fe2+ + Sirohydrochlorin (R02864, EC 4.99.1.4). Catalysed by uroporphyrin-III C-methyltransferase / precorrin-2 dehydrogenase / sirohydrochlorin ferrochelatase: cysG.
- D-Glucose 1-phosphate => UDP-glucose. UTP + D-Glucose 1-phosphate <=> Diphosphate + UDP-glucose (R00289, EC 2.7.7.9). Catalysed by UTP--glucose-1-phosphate uridylyltransferase: galU (BMI_II73).
- UDP-glucose => UDP-glucuronate. UDP-glucose + H2O + 2 NAD+ <=> UDP-glucuronate + 2 NADH + 2 H+ (R00286, EC 1.1.1.22). Catalysed by UDPglucose 6-dehydrogenase: ugd (BMI_II539).
- Thiamin monophosphate => Thiamine. Thiamin monophosphate + H2O <=> Thiamine + Orthophosphate (R02135, EC 3.1.3.1). Catalysed by alkaline phosphatase: phoA.
- Thiamine => Thiamin diphosphate. ATP + Thiamine <=> AMP + Thiamin diphosphate (R00619, EC 2.7.6.2). Catalysed by thiamine pyrophosphokinase: thiN (BMI_I1775).
- 3-Aminopropanal => beta-Alanine. 3-Aminopropanal + NAD+ + H2O <=> beta-Alanine + NADH + H+ (R00904, EC 1.2.1.3). Catalysed by aldehyde dehydrogenase (NAD+): BMI_II1007, BMI_II669.
- 8-Amino-7-(carboxyamino)nonanoate => Dethiobiotin. 8-Amino-7-(carboxyamino)nonanoate + ATP <=> Dethiobiotin + ADP + Orthophosphate (R12934, EC 6.3.3.3). Catalysed by dethiobiotin synthetase: bioD.
- Chorismate => 4-Amino-4-deoxychorismate. Chorismate + L-Glutamine <=> 4-Amino-4-deoxychorismate + L-Glutamate (R01716, EC 2.6.1.85). Catalysed by para-aminobenzoate synthetase component I: BMI_II82.
- 4-Amino-4-deoxychorismate => 4-Aminobenzoate. 4-Amino-4-deoxychorismate <=> 4-Aminobenzoate + Pyruvate (R05553, EC 4.1.3.38). Catalysed by 4-amino-4-deoxychorismate lyase: BMI_II81.
- Phylloquinone => Phylloquinol. Phylloquinone + NADH + H+ <=> Phylloquinol + NAD+ (R03816, EC 1.6.5.2). Catalysed by NAD(P)H dehydrogenase (quinone): wrbA (BMI_I1053).
- Heme => Heme O. Heme + H2O + trans,trans-Farnesyl diphosphate <=> Heme O + Diphosphate (R07411, EC 2.5.1.141). Catalysed by heme o synthase: ctaB (BMI_I471).
- Heme O => Heme A. Heme O + H2O + 2 Acceptor <=> Heme A + 2 Reduced acceptor (R07412, EC 1.17.99.9). Catalysed by heme a synthase: BMI_I787.
- GTP => 7,8-Dihydroneopterin 3'-triphosphate. GTP + H2O <=> 7,8-Dihydroneopterin 3'-triphosphate + Formate (R00424, EC 3.5.4.16). Catalysed by GTP cyclohydrolase IA: folE.
- 7,8-Dihydroneopterin 3'-triphosphate => 6-Pyruvoyltetrahydropterin. 7,8-Dihydroneopterin 3'-triphosphate <=> 6-Pyruvoyltetrahydropterin + Triphosphate (R04286, EC 4.2.3.12). Catalysed by 6-pyruvoyltetrahydropterin/6-carboxytetrahydropterin synthase: queD (BMI_I1996).
- 4-Methyl-5-(2-phosphooxyethyl)thiazole + 4-Amino-5-hydroxymethyl-2-methylpyrimidine diphosphate => Thiamin monophosphate. 4-Amino-5-hydroxymethyl-2-methylpyrimidine diphosphate + 4-Methyl-5-(2-phosphooxyethyl)thiazole <=> Diphosphate + Thiamin monophosphate (R03223, EC 2.5.1.3). Catalysed by thiamine-phosphate pyrophosphorylase: BMI_I1727, thiE.
- Menaquinone => Menaquinol. Menaquinone + H+ + NADH <=> Menaquinol + NAD+ (R02964, EC 1.6.5.2). Catalysed by NAD(P)H dehydrogenase (quinone): wrbA.
- NAD+ => NADP+. ATP + NAD+ <=> ADP + NADP+ (R00104, EC 2.7.1.23). Catalysed by NAD+ kinase: BMI_I936.
- Dihydrofolate <=> Folate. Dihydrofolate + NAD+ <=> Folate + NADH + H+ (R02235, EC 1.5.1.3). Catalysed by dihydrofolate reductase: folA.
- Folate => Tetrahydrofolate. Tetrahydrofolate + 2 NAD+ <=> Folate + 2 NADH + 2 H+ (R00937, EC 1.5.1.3). Catalysed by dihydrofolate reductase: folA.
- Tetrahydrofolate <=> THF-L-glutamate. ATP + Tetrahydrofolate + L-Glutamate <=> ADP + Orthophosphate + THF-L-glutamate (R00942, EC 6.3.2.17). Catalysed by dihydrofolate synthase / folylpolyglutamate synthase: folC.
- Folate => Tetrahydrofolate. Tetrahydrofolate + 2 NADP+ <=> Folate + 2 NADPH + 2 H+ (R00940, EC 1.5.1.3). Catalysed by dihydrofolate reductase: folA.
- Dihydrofolate <=> Folate. Dihydrofolate + NADP+ <=> Folate + NADPH + H+ (R02236, EC 1.5.1.3). Catalysed by dihydrofolate reductase: folA.
- Thiamine => 5-(2-Hydroxyethyl)-4-methylthiazole + 4-Amino-5-hydroxymethyl-2-methylpyrimidine. Thiamine + H2O <=> 4-Amino-5-hydroxymethyl-2-methylpyrimidine + 5-(2-Hydroxyethyl)-4-methylthiazole + H+ (R02133, EC 3.5.99.2). Catalysed by thiaminase (transcriptional activator TenA): BMI_I215.
- 4-Amino-5-hydroxymethyl-2-methylpyrimidine => 4-Amino-2-methyl-5-(phosphooxymethyl)pyrimidine. ATP + 4-Amino-5-hydroxymethyl-2-methylpyrimidine <=> ADP + 4-Amino-2-methyl-5-(phosphooxymethyl)pyrimidine (R03471, EC 2.7.1.49). Catalysed by hydroxymethylpyrimidine/phosphomethylpyrimidine kinase: thiD.
- Enzyme N6-(dihydrolipoyl)lysine <=> Enzyme N6-(lipoyl)lysine. Enzyme N6-(dihydrolipoyl)lysine + NAD+ <=> Enzyme N6-(lipoyl)lysine + NADH + H+ (R07618, EC 1.8.1.4). Catalysed by dihydrolipoyl dehydrogenase: lpdA-1 (BMI_I1138), lpdA-2 (BMI_I1940), lpdA-3 (BMI_II521).
- Pyridoxal <=> Pyridoxal phosphate. ATP + Pyridoxal <=> ADP + Pyridoxal phosphate (R00174, EC 2.7.1.35). Catalysed by pyridoxine kinase: BMI_I1846.
- L-Methionine => S-Adenosyl-L-methionine. Orthophosphate + Diphosphate + S-Adenosyl-L-methionine <=> ATP + L-Methionine + H2O (R00177, EC 2.5.1.6). Catalysed by S-adenosylmethionine synthetase: metK (BMI_I2181).
- Nicotinamide => Nicotinate. Nicotinamide + H2O <=> Nicotinate + Ammonia (R01268, EC 3.5.1.19). Catalysed by nicotinamidase/pyrazinamidase: pncA (BMI_I1476).
- Nicotinate => Nicotinate D-ribonucleotide. Nicotinate D-ribonucleotide + Diphosphate + ADP + Orthophosphate <=> Nicotinate + 5-Phospho-alpha-D-ribose 1-diphosphate + ATP + H2O + H+ (R01724, EC 6.3.4.21). Catalysed by nicotinate phosphoribosyltransferase: pncB (BMI_I115).
- Cob(I)alamin => Cobamide coenzyme. ATP + Cob(I)alamin <=> Triphosphate + Cobamide coenzyme (R01492, EC 2.5.1.17). Catalysed by cob(I)alamin adenosyltransferase: BMI_I1998; cob(I)alamin adenosyltransferase: cobO.
- Pyridoxine <=> Pyridoxine phosphate. ATP + Pyridoxine <=> ADP + Pyridoxine phosphate (R01909, EC 2.7.1.35). Catalysed by pyridoxine kinase: BMI_I1846.
- L-Cysteine => [Enzyme]-S-sulfanylcysteine. [Enzyme]-cysteine + L-Cysteine <=> [Enzyme]-S-sulfanylcysteine + L-Alanine (R07460, EC 2.8.1.7). Catalysed by cysteine desulfurase: BMI_I928.
- Reduced FMN => Dimethylbenzimidazole. Reduced FMN + Oxygen <=> Dimethylbenzimidazole + D-Erythrose 4-phosphate + H2O (R09083, EC 1.13.11.79). Catalysed by 5,6-dimethylbenzimidazole synthase: BMI_II1055.
- 7,8-Dihydrobiopterin => Tetrahydrobiopterin. Tetrahydrobiopterin + NADP+ <=> 7,8-Dihydrobiopterin + NADPH + H+ (R11765, EC 1.5.1.3). Catalysed by dihydrofolate reductase: folA.
- THF-polyglutamate <=> THF-polyglutamate. ATP + THF-polyglutamate(n) + L-Glutamate <=> ADP + Orthophosphate + THF-polyglutamate(n+1) (R04241, EC 6.3.2.17). Catalysed by dihydrofolate synthase / folylpolyglutamate synthase: folC.

## Other genes on the map
- BMI_II285: hypothetical protein [K24843]

## Modules complete in this genome
- Tetrahydrofolate biosynthesis, GTP => THF (M00126)
- Adenine ribonucleotide biosynthesis, IMP => ADP,ATP (M00049)
- Pyrimidine ribonucleotide biosynthesis, UMP => UDP/UTP,CDP/CTP (M00052)
- Glutathione biosynthesis, glutamate => glutathione (M00118)
- Coenzyme A biosynthesis, pantothenate => CoA (M00120)
- Biotin biosynthesis, pimeloyl-ACP/CoA => biotin (M00123)
- Lipoic acid biosynthesis, plants and bacteria, octanoyl-ACP => dihydrolipoyl-E2/H (M00881)
- Molybdenum cofactor biosynthesis, GTP => molybdenum cofactor (M00880)
